# Vancomycin resistance - Vreelandella aquamarina SCSIO 43005
KEGG pathway hmd01502
Organism: Vreelandella aquamarina SCSIO 43005 (Prokaryotes > Bacteria > other Gammaproteobacteria > Vreelandella)
The steps and any description are KEGG's general ones. This genome's genes are matched to them by orthology.
Class: Human Diseases > Drug resistance: antimicrobial

## Genes
CTT34_11360: D-alanine--D-alanine ligase [K01921; EC 6.3.2.4]
alr (CTT34_14170): alanine racemase [K01775; EC 5.1.1.1]
CTT34_11390: UDP-N-acetylmuramoyl-tripeptide--D-alanyl-D-alanine ligase [K01929; EC 6.3.2.10]
CTT34_11385: phospho-N-acetylmuramoyl-pentapeptide-transferase [K01000; EC 2.7.8.13]
murG (CTT34_11370): undecaprenyldiphospho-muramoylpentapeptide beta-N-acetylglucosaminyltransferase [K02563; EC 2.4.1.227]
